Pathway: Carbon metabolism - Methanospirillum lacunae
KEGG pathway mlaa01200
Organism: Methanospirillum lacunae (Prokaryotes > Archaea > Methanobacteriota > Methanospirillum)
Projected from a reference pathway through KEGG orthologs, so not all of it need apply to this organism.
Only part of this genome's gene assignments is listed here.
Class: Pathway map

Reactions:
- Succinate <=> Succinyl-CoA. ATP + Succinate + CoA <=> ADP + Orthophosphate + Succinyl-CoA (R00405, EC 6.2.1.5). Catalysed by succinyl-CoA synthetase alpha subunit: sucD (ACKUB0_07740).
- D-Glyceraldehyde 3-phosphate <=> Glycerone phosphate (R01015, EC 5.3.1.1). Catalysed by triosephosphate isomerase (TIM): tpiA (ACKUB0_10980).
- 3-Phospho-D-glycerate <=> 2-Phospho-D-glycerate. 2-Phospho-D-glycerate <=> 3-Phospho-D-glycerate (R01518, EC 5.4.2.11). Catalysed by 2,3-bisphosphoglycerate-dependent phosphoglycerate mutase: gpmA (ACKUB0_04535).
- Formylmethanofuran => 5-Formyl-5,6,7,8-tetrahydromethanopterin. Formylmethanofuran + 5,6,7,8-Tetrahydromethanopterin <=> Methanofuran + 5-Formyl-5,6,7,8-tetrahydromethanopterin (R03390, EC 2.3.1.101). Catalysed by formylmethanofuran--tetrahydromethanopterin N-formyltransferase: fhcD (ACKUB0_17425).
- 5-Methyl-5,6,7,8-tetrahydromethanopterin + Coenzyme M => 2-(Methylthio)ethanesulfonate. 5-Methyl-5,6,7,8-tetrahydromethanopterin + Coenzyme M + 2 Sodium cation(side 1) <=> 5,6,7,8-Tetrahydromethanopterin + 2-(Methylthio)ethanesulfonate + 2 Sodium cation(side 2) (R04347, EC 7.2.1.4). Catalysed by tetrahydromethanopterin S-methyltransferase subunit A: mtrA (ACKUB0_01535), mtrA (ACKUB0_01545); tetrahydromethanopterin S-methyltransferase subunit C: mtrC (ACKUB0_01525); tetrahydromethanopterin S-methyltransferase subunit D: mtrD (ACKUB0_01520); tetrahydromethanopterin S-methyltransferase subunit E: mtrE (ACKUB0_01515).
- 2-(Methylthio)ethanesulfonate + Coenzyme B => Methane + Coenzyme M 7-mercaptoheptanoylthreonine-phosphate heterodisulfide. Coenzyme B + 2-(Methylthio)ethanesulfonate <=> Coenzyme M 7-mercaptoheptanoylthreonine-phosphate heterodisulfide + Methane (R04541, EC 2.8.4.1). Catalysed by methyl-coenzyme M reductase gamma subunit: mcrG (ACKUB0_01105).
- Coenzyme M 7-mercaptoheptanoylthreonine-phosphate heterodisulfide => Coenzyme B + Coenzyme M. Coenzyme B + Coenzyme M + 2 Oxidized ferredoxin <=> Coenzyme M 7-mercaptoheptanoylthreonine-phosphate heterodisulfide + 2 Reduced ferredoxin + 2 H+ (R11931, EC 1.8.7.3). Catalysed by heterodisulfide reductase subunit C2: hdrC (ACKUB0_00290).
- Coenzyme M 7-mercaptoheptanoylthreonine-phosphate heterodisulfide => Coenzyme B + Coenzyme M. Coenzyme B + Coenzyme M + 2 Coenzyme F420 + 2 Reduced ferredoxin + 2 H+ <=> Coenzyme M 7-mercaptoheptanoylthreonine-phosphate heterodisulfide + 2 Reduced coenzyme F420 + 2 Oxidized ferredoxin (R11928, EC 1.8.98.4). Catalysed by heterodisulfide reductase subunit C2: hdrC.
- Coenzyme M 7-mercaptoheptanoylthreonine-phosphate heterodisulfide => Coenzyme B + Coenzyme M. Coenzyme B + Coenzyme M + 2 Reduced ferredoxin + 2 H+ <=> Coenzyme M 7-mercaptoheptanoylthreonine-phosphate heterodisulfide + 2 Oxidized ferredoxin + 2 Hydrogen (R11943, EC 1.8.98.5). Catalysed by heterodisulfide reductase subunit C2: hdrC.
- Coenzyme M 7-mercaptoheptanoylthreonine-phosphate heterodisulfide => Coenzyme B + Coenzyme M. Coenzyme B + Coenzyme M + 2 Reduced ferredoxin + 2 CO2 + 2 H+ <=> Coenzyme M 7-mercaptoheptanoylthreonine-phosphate heterodisulfide + 2 Oxidized ferredoxin + 2 Formate (R11944, EC 1.8.98.6). Catalysed by heterodisulfide reductase subunit C2: hdrC; formate dehydrogenase (coenzyme F420) alpha subunit: fdhF (ACKUB0_00980), fdhF (ACKUB0_06455), fdhF (ACKUB0_06495), fdhF (ACKUB0_13610).
- Formate => CO2. Formate + Coenzyme F420 <=> CO2 + Reduced coenzyme F420 (R10797, EC 1.17.98.3). Catalysed by formate dehydrogenase (coenzyme F420) alpha subunit: fdhF.
- Links Coenzyme M + 5-Methyl-H4SPT and 2-(Methylthio)ethanesulfonate + Tetrahydrosarcinapterin. 5-Methyl-H4SPT + Coenzyme M + 2 Sodium cation(side 1) <=> Tetrahydrosarcinapterin + 2-(Methylthio)ethanesulfonate + 2 Sodium cation(side 2) (R12291, EC 7.2.1.4). Catalysed by tetrahydromethanopterin S-methyltransferase subunit A: mtrA; tetrahydromethanopterin S-methyltransferase subunit C: mtrC; tetrahydromethanopterin S-methyltransferase subunit D: mtrD; tetrahydromethanopterin S-methyltransferase subunit E: mtrE.
